One subsystem of AGORA2 Staphylococcus aureus M1037, a genome-scale metabolic model of Staphylococcus aureus M1037, version 2.01: 24 reactions and 12 genes.

reaction | equation | compartment | EC | gene rule | PMID
Hydroxybenzoate octaprenyltransferase | 4-hydroxybenzoate + all-trans-Octaprenyl diphosphate -> 3-Octaprenyl-4-hydroxybenzoate + Diphosphate | cytosol | 2.5.1.39 | - | -
Octaprenyl-hydroxybenzoate decarboxylase | 3-Octaprenyl-4-hydroxybenzoate + H+ -> 2-Octaprenylphenol + CO2 | cytosol | 4.1.1.- | - | -
2-Octaprenylphenol hydroxylase (anaerobic) | 2-Octaprenylphenol + 2 ATP + 3 H2O + NAD+ -> 2-Octaprenyl-6-hydroxyphenol + 2 ADP + 3 H+ + NADH + 2 phosphate | cytosol | - | - | -
2-octaprenyl-6-hydroxyphenol methylase | 2-Octaprenyl-6-hydroxyphenol + S-Adenosyl-L-methionine -> 2-Octaprenyl-6-methoxyphenol + S-Adenosyl-L-homocysteine + H+ | cytosol | 2.1.1.222, 2.1.1.64 | - | -
2-octaprenyl-6-methoxyphenol hydroxylase (anaerobic) | 2-Octaprenyl-6-methoxyphenol + 2 ATP + 3 H2O + NAD+ -> 2-Octaprenyl-6-methoxy-1,4-benzoquinol + 2 ADP + 3 H+ + NADH + 2 phosphate | cytosol | 1.14.13.- | - | -
2-Octaprenyl-6-methoxy-benzoquinol methylase | 2-Octaprenyl-6-methoxy-1,4-benzoquinol + S-Adenosyl-L-methionine -> 2-Octaprenyl-3-methyl-6-methoxy- 1,4-benzoquinol + S-Adenosyl-L-homocysteine + H+ | cytosol | 2.1.1.201 | - | -
2-Octaprenyl-3-methyl-6-methoxy-1,4-benzoquinol hydroxylase (anaerobic) | 2-Octaprenyl-3-methyl-6-methoxy- 1,4-benzoquinol + 2 ATP + 3 H2O + NAD+ -> 2-Octaprenyl-3-methyl-5-hydroxy-6-methoxy-1,4-benzoquinol + 2 ADP + 3 H+ + NADH + 2 phosphate | cytosol | 1.14.13.- | - | -
3-Dimethylubiquinonol 3-methyltransferase | 2-Octaprenyl-3-methyl-5-hydroxy-6-methoxy-1,4-benzoquinol + S-Adenosyl-L-methionine -> S-Adenosyl-L-homocysteine + H+ + Ubiquinol-8 | cytosol | 2.1.1.64 | - | -
S-adenosylmethione,2-demthylmenaquinone methyltransferase (menaquinone 7) | S-Adenosyl-L-homocysteine + Menaquinol 7 + NADP+ -> 2-Demethylmenaquinone 7 + S-Adenosyl-L-methionine + NADPH | cytosol | - | - | -
1,4-dihydroxy-2-naphthoate polyprenyltransferase | 2-Demethylmenaquinone 7 + CO2 + NADH + Diphosphate -> 1,4-Dihydroxy-2-naphthoate + all-trans-Heptaprenyl diphosphate + NAD+ | cytosol | 2.5.1.74 | - | -
1,4-dihydroxy-2-naphthoate octaprenyltransferase | 1,4-Dihydroxy-2-naphthoate + all-trans-Octaprenyl diphosphate -> 2-Demethylmenaquinone 8 + CO2 + H+ + Diphosphate | cytosol | - | 1158712.3.908.peg | -
S-adenosylmethione:2-demthylmenaquinone methyltransferase (menaquinone 8) | 2-Demethylmenaquinone 8 + S-Adenosyl-L-methionine <-> S-Adenosyl-L-homocysteine + H+ + Menaquinone 8 | cytosol | - | 1158712.3.215.peg or 1158712.3.1339.peg | -
1,4-dihydroxy-2-naphthoate octaprenyltransferase | 1,4-Dihydroxy-2-naphthoate + H+ + all-trans-Octaprenyl diphosphate -> 2-Demethylmenaquinol 8 + CO2 + Diphosphate | cytosol | 2.5.1.74 | - | -
S-adenosylmethione:2-demthylmenaquinole methyltransferase (menaquinone 8) | 2-Demethylmenaquinol 8 + S-Adenosyl-L-methionine -> S-Adenosyl-L-homocysteine + H+ + Menaquinol 8 | cytosol | 2.1.1.163 | - | -
2 succinyl 6 hydroxy 2 4 cyclohexadiene 1 carboxylate synthase | 2-Oxoglutarate + H+ + Isochorismate <-> 2-Succinyl-6-hydroxy-2,4-cyclohexadiene-1-carboxylate + CO2 + Pyruvate | cytosol | 4.2.99.20, 2.2.1.9 | - | -
O-succinylbenzoate-CoA synthase | 2-Succinyl-6-hydroxy-2,4-cyclohexadiene-1-carboxylate -> H2O + o-Succinylbenzoate | cytosol | 4.2.1.- | 1158712.3.1662.peg | -
o-succinylbenzoate-CoA ligase | ATP + CoA + o-Succinylbenzoate -> AMP + Diphosphate + O-Succinylbenzoyl-CoA | cytosol | 6.2.1.26 | 1158712.3.1663.peg | -
1,4-dihydroxy-2-naphthoyl-CoA synthase | H+ + O-Succinylbenzoyl-CoA -> 1,4-Dihydroxy-2-naphthoyl-CoA + H2O | cytosol | - | U5A_RS08680 | -
1,4-dihydroxy-2-naphthoyl-CoA hydrolase | 1,4-Dihydroxy-2-naphthoyl-CoA + H2O -> CoA + 1,4-Dihydroxy-2-naphthoate + H+ | cytosol | - | 1158712.3.813.peg | -
naphthoate synthase | O-Succinylbenzoyl-CoA -> CoA + 1,4-Dihydroxy-2-naphthoate | cytosol | 4.1.3.36 | 1158712.3.912.peg | -
4-hydroxybenzoate:pyruvate ligase, reversible | 4-hydroxybenzoate + Pyruvate <-> chorismate | cytosol | - | - | -
isochorismate synthase | chorismate <-> Isochorismate | cytosol | 5.4.99.6 | 1158712.3.909.peg | -
2-succinyl-5-enolpyruvyl-6-hydroxy-3-cyclohexene-1-carboxylic-acid synthase | 2-Oxoglutarate + H+ + Isochorismate -> 2-Succinyl-5-enolpyruvyl-6-hydroxy-3-cyclohexene-1-carboxylate + CO2 | cytosol | 2.2.1.9 | 1158712.3.910.peg | -
2-succinyl-6-hydroxy-2,4-cyclohexadiene-1-carboxylate synthase | 2-Succinyl-5-enolpyruvyl-6-hydroxy-3-cyclohexene-1-carboxylate -> 2-Succinyl-6-hydroxy-2,4-cyclohexadiene-1-carboxylate + Pyruvate | cytosol | 4.2.99.20 | 1158712.3.911.peg or 1158712.3.1202.peg | -

Genes: 1158712.3.215.peg, 1158712.3.1339.peg, 1158712.3.908.peg, U5A_RS08680, 1158712.3.909.peg, 1158712.3.813.peg, 1158712.3.912.peg, 1158712.3.910.peg, 1158712.3.911.peg, 1158712.3.1202.peg, 1158712.3.1663.peg, 1158712.3.1662.peg

Subsystem: Ubiquinone and other terpenoid-quinone biosynthesis